Nitrogen metabolism in Serratia liquefaciens
Subsystem of Serratia_liquefaciens_S45_bc45__testmultiplegenomes_RAST_fbamodel_SEED_model (TheMEMOLab/SalmonMicrobialGenomeAtlas_SMGA), a genome-scale metabolic model of Serratia liquefaciens. It holds 6 reactions and 7 genes.
The model file names no subsystems; reactions are grouped by the subsystem or pathway that their identifiers have in BiGG, VMH, KEGG or MetaCyc, so a group may be only a fragment of its pathway.

reaction | equation | compartment | EC | gene rule | PMID
ammonium-hydroxide:NADP+ oxidoreductase | 3 NADH + 5 H+ + Nitrite => 2 H2O + 3 NAD + NH3 | cytosol_0 | 1.6.6.-, 1.7.1.15, 1.7.1.4 | Serratia_liquefaciens_S45_bc45__testmultiplegenomes.RAST.CDS.2259 and Serratia_liquefaciens_S45_bc45__testmultiplegenomes.RAST.CDS.2260 | -
carbonate hydro lyase carbon dioxide forming | H+ + H2CO3 <=> H2O + CO2 | cytosol_0 | 4.2.1.1 | Serratia_liquefaciens_S45_bc45__testmultiplegenomes.RAST.CDS.1360 or Serratia_liquefaciens_S45_bc45__testmultiplegenomes.RAST.CDS.247 or Serratia_liquefaciens_S45_bc45__testmultiplegenomes.RAST.CDS.2788 | -
Nitrite reductase NADPH | 3 NADPH + 5 H+ + Nitrite => 2 H2O + 3 NADP + NH3 | cytosol_0 | 1.7.1.4 | Serratia_liquefaciens_S45_bc45__testmultiplegenomes.RAST.CDS.2259 or Serratia_liquefaciens_S45_bc45__testmultiplegenomes.RAST.CDS.2260 | -
ammonia NAD plus oxidoreductase | H2O + NAD + NH3 <=> NADH + 2 H+ + Hydroxylamine | cytosol_0 | 1.7.1.10, 1.7.99.1 | Serratia_liquefaciens_S45_bc45__testmultiplegenomes.RAST.CDS.108 | -
Cyanate C-N-lyase | H+ + H2CO3 + Cyanate <=> CO2 + Carbamate | cytosol_0 | 4.2.1.104 | Serratia_liquefaciens_S45_bc45__testmultiplegenomes.RAST.CDS.248 | -
carbamate hydro-lyase | 2 H+ + Carbamate => CO2 + NH3 | cytosol_0 | 3.5.1.110, 4.2.1.104 | unknown gene | -

Genes: Serratia_liquefaciens_S45_bc45__testmultiplegenomes.RAST.CDS.2259, Serratia_liquefaciens_S45_bc45__testmultiplegenomes.RAST.CDS.2260, Serratia_liquefaciens_S45_bc45__testmultiplegenomes.RAST.CDS.1360, Serratia_liquefaciens_S45_bc45__testmultiplegenomes.RAST.CDS.247, Serratia_liquefaciens_S45_bc45__testmultiplegenomes.RAST.CDS.2788, Serratia_liquefaciens_S45_bc45__testmultiplegenomes.RAST.CDS.108, Serratia_liquefaciens_S45_bc45__testmultiplegenomes.RAST.CDS.248